Organism: Mus musculus
Category: Metabolite Pathway / Metabolic

## Summary
A triglyceride (TG, triacylglycerol, TAG, or triacylglyceride) is an ester derived from glycerol and three fatty acids. Triglycerides are the main constituents of body fat in humans and other animals, as well as vegetable fat. They are also present in the blood to enable the bidirectional transference of adipose fat and blood glucose from the liver, and are a major component of human skin oils (Wikipedia). De novo biosynthesis of triglycerides is also known as the phosphatidic acid pathway, and it is mainly associated with the liver and adipose tissue. All membrane-localized enzymes are coloured dark green in the image. First, dihydroxyacetone phosphate (or glycerone phosphate) from glycolysis is used by the cytosolic enzyme glycerol-3-phosphate dehydrogenase [NAD(+)] to synthesize sn-glycerol 3-phosphate. Second, the mitochondrial outer membrane enzyme glycerol-3-phosphate acyltransferase esterifies an acyl-group to the sn-1 position of sn-glycerol 3-phosphate to form 1-acyl-sn-glycerol 3-phosphate (lysophosphatidic acid or LPA). The next three steps are localized to the endoplasmic reticulum membrane. The enzyme 1-acyl-sn-glycerol-3-phosphate acyltransferase converts LPA into phosphatidic acid (1,2-diacyl-sn-glycerol 3-phosphate) by esterifying an acyl-group to the sn-2 position of the glycerol backbone. Next, magnesium-dependent phosphatidate phosphatase catalyzes the conversion of phosphatidic acid into diacylglycerol. Last, the enzyme diacylglycerol O-acyltransferase synthesizes triacylglycerol from diacylglycerol and a fatty acyl-CoA.

## Reactions and transport
1. NADH + Dihydroxyacetone phosphate + Hydrogen Ion => NAD + Glycerol 3-phosphate; catalysed by Glycerol-3-phosphate dehydrogenase [NAD(+)], cytoplasmic (Gpd1)
2. Linoleoyl-CoA + Glycerol 3-phosphate => Coenzyme A + LPA(18:2(9Z,12Z)/0:0); catalysed by Glycerol-3-phosphate acyltransferase 1, mitochondrial (Gpam)
3. Transport: LPA(18:2(9Z,12Z)/0:0) [Mitochondrial Outer Membrane] => LPA(18:2(9Z,12Z)/0:0) [Endoplasmic Reticulum Membrane]
4. LPA(18:2(9Z,12Z)/0:0) + Dihomo-gamma-Linolenoyl-CoA => Coenzyme A + PA(18:2(9Z,12Z)/20:3(8Z,11Z,14Z)); catalysed by 1-acyl-sn-glycerol-3-phosphate acyltransferase beta (Agpat2)
5. Water + PA(18:2(9Z,12Z)/20:3(8Z,11Z,14Z)) => DG(18:2(9Z,12Z)/20:3(8Z,11Z,14Z)/0:0) + Phosphate; catalysed by Phosphatidate phosphatase LPIN1 (Lpin1)
6. DG(18:2(9Z,12Z)/20:3(8Z,11Z,14Z)/0:0) + Docosanoyl-CoA => Coenzyme A + TG(18:2(9Z,12Z)/20:3(8Z,11Z,14Z)/22:0); catalysed by Diacylglycerol O-acyltransferase 1 (Dgat1)

## Linked pathways
Glycolysis via Dihydroxyacetone phosphate

## Proteins
Diacylglycerol O-acyltransferase 1 (Dgat1, Q9Z2A7); Glycerol-3-phosphate acyltransferase 1, mitochondrial (Gpam, Q61586); Phosphatidate phosphatase LPIN1 (Lpin1, Q91ZP3); 1-acyl-sn-glycerol-3-phosphate acyltransferase beta (Agpat2, Q8K3K7); Glycerol-3-phosphate dehydrogenase [NAD(+)], cytoplasmic (Gpd1, P13707)

## Metabolites
Coenzyme A; DG(18:2(9Z,12Z)/20:3(8Z,11Z,14Z)/0:0); Dihomo-gamma-Linolenoyl-CoA; Dihydroxyacetone phosphate; Docosanoyl-CoA; Glycerol 3-phosphate; Hydrogen Ion; LPA(18:2(9Z,12Z)/0:0); Linoleoyl-CoA; NAD; NADH; PA(18:2(9Z,12Z)/20:3(8Z,11Z,14Z)); Phosphate; TG(18:2(9Z,12Z)/20:3(8Z,11Z,14Z)/22:0); Water

## References
PMID 8944226, PMID 3027100, PMID 3755721, PMID 3015943, PMID 11792863, PMID 11138012, PMID 16141072

Pathway: De Novo Triacylglycerol Biosynthesis TG(18:2(9Z,12Z)/20:3(8Z,11Z,14Z)/22:0) (SMP0066770, PW067780)